Path2Models BMID000000140747: Biosynthesis of 12-, 14- and 16-membered macrolides
Organism: Geobacter lovleyi (strain ATCC BAA-1151 / DSM 17278 / SZ)
2 reactions.
The model assigns no subsystems; reactions are grouped by the KEGG pathway of their KEGG reaction, so a group may be only a fragment of its pathway. Arrows are two-way because the pipeline did not curate directions.

1. dTDP-D-desosamine:3-O-mycarosylerythronolide-B 5-O-beta-D-desosaminyltransferase, EC 2.4.1.278
   H(+) + dTDP + erythromycin D <-> dTDP-3-dimethylamino-3,4,6-trideoxy-alpha-D-glucose + 3-O-alpha-mycarosylerythronolide B  (intracellular)

2. dTDP-L-mycarose:erythronolide-B 3-O-alpha-mycarosyltransferase, EC 2.4.1.-
   H(+) + dTDP + 3-O-alpha-mycarosylerythronolide B <-> erythronolide B + dTDP-D-mycarose  (intracellular)